One subsystem of Model Exported from COBRA Toolbox (emilpaulitz/PCM), a genome-scale metabolic model of Arabidopsis thaliana: 3 reactions and 9 genes.

1. omega-6 fatty acid desaturase, chloroplastic, EC 1.14.19.23
   O2, oxygen [chloroplast] + 2 H+, proton [chloroplast] + 2 Reduced ferredoxin [chloroplast] + [GP0401] PG(18:1(9Z)/16:1(3E)), prokaryotic [chloroplastMembrane] → 2 H2O, water [chloroplast] + 2 Oxidized ferredoxin [chloroplast] + [GP0401] PG(18:2(9Z,12Z)/16:1(3E)), prokaryotic [chloroplastMembrane]
   Genes: CFC21_022674 or lcl_CM022215.1_prot_KAF7007769.1_2528

2. phosphatidylglycerol-phosphate phosphatase, EC 3.1.3.27
   H2O, water [chloroplast] + [GP0501] PGP(18:1(9Z)/16:0), prokaryotic [chloroplastMembrane] → Orthophosphate [chloroplast] + [GP0401] PG(18:1(9Z)/16:0), prokaryotic [chloroplastMembrane]

3. sn-2 acyl-lipid omega-3 desaturase, chloroplastic, EC 1.14.19.35
   O2, oxygen [chloroplast] + 2 H+, proton [chloroplast] + 2 Reduced ferredoxin [chloroplast] + [GP0401] PG(18:2(9Z,12Z)/16:1(3E)), prokaryotic [chloroplastMembrane] → 2 H2O, water [chloroplast] + 2 Oxidized ferredoxin [chloroplast] + [GP0401] PG(18:3(9Z,12Z,15Z)/16:1(3E)), prokaryotic [chloroplastMembrane]
   Genes: CFC21_015212 or CFC21_021502 or CFC21_027830 or CFC21_061975 or lcl_CM022214.1_prot_KAF6999149.1_1028 or lcl_CM022215.1_prot_KAF7006460.1_1174 or lcl_CM022216.1_prot_KAF7013779.1_1013
   Evidence: PMID 15545277

Subsystem: phosphatidylglycerol synthesis, chloroplast